Transport in Achromobacter xylosoxidans
Subsystem of Achromobacter xylosoxidans PCF1_G1423 (cristalzucsd/Achromobacter_xylosoxidans), a genome-scale metabolic model of Achromobacter xylosoxidans. It holds 40 reactions and 3 genes.
The model file names no subsystems; reactions are grouped by the subsystem or pathway that their identifiers have in BiGG, VMH, KEGG or MetaCyc, so a group may be only a fragment of its pathway.

1. DsbA protein reoxidation reaction (aerobic)
   Periplasmic protein disulfide isomerase I (reduced) [periplasm] + Ubiquinone-8 [cytoplasm] → Ubiquinol-8 [cytoplasm] + Periplasmic protein disulfide isomerase I (oxidized) [periplasm]
   Genes: fig|222.448.peg.697 and fig|222.448.peg.4693

2. gg4abut transport via diffusion
   Gamma-glutamyl-gamma aminobutyric acid [extracellular] ⇌ Gamma-glutamyl-gamma aminobutyric acid [periplasm]

3. gg4abut transport via diffusion
   Gamma-glutamyl-gamma aminobutyric acid [periplasm] ⇌ Gamma-glutamyl-gamma aminobutyric acid [cytoplasm]

4. acglu transport via diffusion
   N-Acetyl-L-glutamate [extracellular] ⇌ N-Acetyl-L-glutamate [periplasm]

5. acglu transport via diffusion
   N-Acetyl-L-glutamate [periplasm] ⇌ N-Acetyl-L-glutamate [cytoplasm]

6. Ammonia monooxygenase
   2 H+ [cytoplasm] + Ammonium [periplasm] + Ubiquinol-8 [cytoplasm] + O2 [periplasm] → H2O [periplasm] + 3 H+ [periplasm] + Ubiquinone-8 [cytoplasm] + Hydroxylamine [periplasm]
   Genes: fig|222.448.peg.4515

7. Hydroxylamine transport via diffusion
   Hydroxylamine [periplasm] → Hydroxylamine [cytoplasm]

8. glu__D transport via diffusion
   D-Glutamate [extracellular] ⇌ D-Glutamate [periplasm]

9. glu__D transport via diffusion
   D-Glutamate [periplasm] ⇌ D-Glutamate [cytoplasm]

10. Hydroxylamine transport via diffusion
   Hydroxylamine [extracellular] → Hydroxylamine [periplasm]

11. Dipeptide transport via ABC system gly asp
   ATP [cytoplasm] + H2O [cytoplasm] + Gly asp L [extracellular] → H+ [cytoplasm] + ADP [cytoplasm] + Phosphate [cytoplasm] + Gly asp L [periplasm]

12. Dipeptide transport via diffusion
   Gly asp L [periplasm] → Gly asp L [cytoplasm]

13. Dipeptide transport via ABC system gly glu
   ATP [cytoplasm] + H2O [cytoplasm] + Gly glu L [extracellular] → H+ [cytoplasm] + ADP [cytoplasm] + Phosphate [cytoplasm] + Gly glu L [periplasm]

14. Dipeptide transport via diffusion
   Gly glu L [periplasm] → Gly glu L [cytoplasm]

15. Dipeptide transport via ABC system ala gly
   ATP [cytoplasm] + H2O [cytoplasm] + L alanylglycine [extracellular] → H+ [cytoplasm] + ADP [cytoplasm] + Phosphate [cytoplasm] + L alanylglycine [periplasm]

16. L_alagly transport via diffusion
   L alanylglycine [periplasm] → L alanylglycine [cytoplasm]

17. Dipeptide transport via ABC system gly pro L
   ATP [cytoplasm] + H2O [cytoplasm] + Gly pro L [extracellular] → H+ [cytoplasm] + ADP [cytoplasm] + Phosphate [cytoplasm] + Gly pro L [periplasm]

18. gly_pro__L transport via diffusion
   Gly pro L [periplasm] → Gly pro L [cytoplasm]

19. Dipeptide transport via ABC system ala asp
   ATP [cytoplasm] + H2O [cytoplasm] + Ala L asp L [extracellular] → H+ [cytoplasm] + ADP [cytoplasm] + Phosphate [cytoplasm] + Ala L asp L [periplasm]

20. ala_L_asp__L transport via diffusion
   Ala L asp L [periplasm] → Ala L asp L [cytoplasm]

21. Dipeptide transport via ABC system ala gln
   ATP [cytoplasm] + H2O [cytoplasm] + Ala Gln [extracellular] → H+ [cytoplasm] + ADP [cytoplasm] + Phosphate [cytoplasm] + Ala Gln [periplasm]

22. ala_L_gln__L transport via diffusion
   Ala Gln [periplasm] → Ala Gln [cytoplasm]

23. Dipeptide transport via ABC system ala glu
   ATP [cytoplasm] + H2O [cytoplasm] + Ala L glu L [extracellular] → H+ [cytoplasm] + ADP [cytoplasm] + Phosphate [cytoplasm] + Ala L glu L [periplasm]

24. ala_L_glu__L transport via diffusion
   Ala L glu L [periplasm] → Ala L glu L [cytoplasm]

25. Dipeptide transport via ABC system ala his
   ATP [cytoplasm] + H2O [cytoplasm] + Ala His [extracellular] → H+ [cytoplasm] + ADP [cytoplasm] + Phosphate [cytoplasm] + Ala His [periplasm]

26. ala_L_his__L transport via diffusion
   Ala His [periplasm] → Ala His [cytoplasm]

27. Dipeptide transport via ABC system ala leu
   ATP [cytoplasm] + H2O [cytoplasm] + Ala Leu [extracellular] → H+ [cytoplasm] + ADP [cytoplasm] + Phosphate [cytoplasm] + Ala Leu [periplasm]

28. ala_L_leu__L transport via diffusion
   Ala Leu [periplasm] → Ala Leu [cytoplasm]

29. Dipeptide transport via ABC system ala thr
   ATP [cytoplasm] + H2O [cytoplasm] + Ala L Thr L [extracellular] → H+ [cytoplasm] + ADP [cytoplasm] + Phosphate [cytoplasm] + Ala L Thr L [periplasm]

30. ala_L_Thr__L transport via diffusion
   Ala L Thr L [periplasm] → Ala L Thr L [cytoplasm]

31. Dipeptide transport via ABC system gly asn
   ATP [cytoplasm] + H2O [cytoplasm] + Gly asn L [extracellular] → H+ [cytoplasm] + ADP [cytoplasm] + Phosphate [cytoplasm] + Gly asn L [periplasm]

32. gly_asn__L transport via diffusion
   Gly asn L [periplasm] → Gly asn L [cytoplasm]

33. Dipeptide transport via ABC system gly gln
   ATP [cytoplasm] + H2O [cytoplasm] + Gly Gln [extracellular] → H+ [cytoplasm] + ADP [cytoplasm] + Phosphate [cytoplasm] + Gly Gln [periplasm]

34. gly_gln__L transport via diffusion
   Gly Gln [periplasm] → Gly Gln [cytoplasm]

35. Dipeptide transport via ABC system gly met
   ATP [cytoplasm] + H2O [cytoplasm] + Gly Met [extracellular] → H+ [cytoplasm] + ADP [cytoplasm] + Phosphate [cytoplasm] + Gly Met [periplasm]

36. gly_met__L transport via diffusion
   Gly Met [periplasm] → Gly Met [cytoplasm]

37. Dipeptide transport via ABC system met ala
   ATP [cytoplasm] + H2O [cytoplasm] + Met L ala L [extracellular] → H+ [cytoplasm] + ADP [cytoplasm] + Phosphate [cytoplasm] + Met L ala L [periplasm]

38. met_L_ala__L transport via diffusion
   Met L ala L [periplasm] → Met L ala L [cytoplasm]

39. Cytochrome bc1 complex III
   2 H+ [cytoplasm] + Ubiquinol-8 [cytoplasm] + 2 oxidized cytochrome c [periplasm] → 4 H+ [periplasm] + Ubiquinone-8 [cytoplasm] + 2 reduced cytochrome c [periplasm]

40. Cytochrome c oxidase terminal oxidase
   4 H+ [cytoplasm] + 0.5 O2 [cytoplasm] + 2 reduced cytochrome c [periplasm] → 2 H+ [periplasm] + H2O [cytoplasm] + 2 oxidized cytochrome c [periplasm]

Genes: fig|222.448.peg.697, fig|222.448.peg.4693, fig|222.448.peg.4515